target_model_Cluster06_t1pks (kaist-sbml/gem): Transport, Membrane (part 2 of 2)
Organism: an organism or community that the file does not name
162 reactions and 346 genes.

90. L-alanyl-D-glutamate transport in via proton symport
   L-alanine-D-glutamate [extracellular] + H+ [extracellular] => H+ [cytoplasm] + L-alanine-D-glutamate [cytoplasm]
   Genes: SAP1_RS18060

91. Lactose transport via ABC system
   H2O [cytoplasm] + Lactose [extracellular] + ATP [cytoplasm] => Lactose [cytoplasm] + ADP [cytoplasm] + H+ [cytoplasm] + Phosphate [cytoplasm]
   Genes: SAP1_RS07125 and SAP1_RS05660 and SAP1_RS37420 and SAP1_RS07550 and SAP1_RS09315 and SAP1_RS11825 and SAP1_RS07135 and SAP1_RS05665 and SAP1_RS07130 and SAP1_RS09310 and SAP1_RS37415 and SAP1_RS05670

92. L-leucine transport via ABC system
   H2O [cytoplasm] + L-Leucine [extracellular] + ATP [cytoplasm] => ADP [cytoplasm] + H+ [cytoplasm] + L-Leucine [cytoplasm] + Phosphate [cytoplasm]
   Genes: (SAP1_RS31845 and SAP1_RS31840 and SAP1_RS31835 and SAP1_RS34290 and SAP1_RS31830 and SAP1_RS32110 and SAP1_RS06485 and SAP1_RS13675 and SAP1_RS17485 and SAP1_RS29500 and SAP1_RS31825 and SAP1_RS32105 and SAP1_RS06490) or (SAP1_RS32125 and SAP1_RS32120 and SAP1_RS32115 and SAP1_RS12990 and SAP1_RS34290 and SAP1_RS31830 and SAP1_RS32110 and SAP1_RS05375 and SAP1_RS32105 and SAP1_RS33010 and SAP1_RS06485 and SAP1_RS15560 and SAP1_RS29500 and SAP1_RS32110 and SAP1_RS31825 and SAP1_RS32105 and SAP1_RS06490) or (SAP1_RS27045 and SAP1_RS31830 and SAP1_RS32110 and SAP1_RS32105 and SAP1_RS33010 and SAP1_RS11810 and SAP1_RS06485 and SAP1_RS10380 and SAP1_RS31825 and SAP1_RS32105 and SAP1_RS06490 and SAP1_RS33660 and SCO7183 and SCO7184 and SCO7185)

93. Lipoate transport via proton symport
   Lipoate [extracellular] + H+ [extracellular] => H+ [cytoplasm] + Lipoate [cytoplasm]

94. L-lactate reversible transport via proton symport
   H+ [extracellular] + L-Lactate [extracellular] <=> H+ [cytoplasm] + L-Lactate [cytoplasm]
   Genes: SAP1_RS26100

95. L-Lyxose transport via proton symport
   H+ [extracellular] + L-Lyxose [extracellular] => L-Lyxose [cytoplasm] + H+ [cytoplasm]

96. maltose transport via ABC system, EC 3.6.3.19
   H2O [cytoplasm] + Maltose [extracellular] + ATP [cytoplasm] => ADP [cytoplasm] + H+ [cytoplasm] + Phosphate [cytoplasm] + Maltose [cytoplasm]
   Genes: SAP1_RS35110 and SAP1_RS30885 and SAP1_RS11825 and SAP1_RS32845 and SAP1_RS15735 and SAP1_RS25775 and SAP1_RS09535 and SAP1_RS30880 and SAP1_RS11300 and SAP1_RS32840 and SAP1_RS09540 and SAP1_RS30875 and SAP1_RS32530 and SAP1_RS26400 and SAP1_RS26625 and SAP1_RS27045 and SAP1_RS12740 and SAP1_RS16400 and SAP1_RS11505 and SAP1_RS18175 and SAP1_RS07480 and SAP1_RS07485 and SAP1_RS38120 and SAP1_RS16355 and SAP1_RS17250 and SAP1_RS13535 and SAP1_RS33010 and SAP1_RS08300 and SAP1_RS09125 and SAP1_RS16485 and SAP1_RS13675 and SAP1_RS34590 and SAP1_RS25125 and SAP1_RS09210 and SAP1_RS14445 and SAP1_RS38140 and SAP1_RS17815 and SAP1_RS30550 and SAP1_RS20530 and SAP1_RS11250 and SAP1_RS15560

97. maltohexaose transport via ABC system
   H2O [cytoplasm] + Maltohexaose [extracellular] + ATP [cytoplasm] => Maltohexaose [cytoplasm] + ADP [cytoplasm] + H+ [cytoplasm] + Phosphate [cytoplasm]
   Genes: SAP1_RS35110 and SAP1_RS30885 and SAP1_RS11825 and SAP1_RS32845 and SAP1_RS15735 and SAP1_RS25775 and SAP1_RS09535 and SAP1_RS30880 and SAP1_RS11300 and SAP1_RS32840 and SAP1_RS09540 and SAP1_RS30875 and SAP1_RS32530 and SAP1_RS26400 and SAP1_RS26625 and SAP1_RS27045 and SAP1_RS12740 and SAP1_RS16400 and SAP1_RS11505 and SAP1_RS18175 and SAP1_RS07480 and SAP1_RS07485 and SAP1_RS38120 and SAP1_RS16355 and SAP1_RS17250 and SAP1_RS13535 and SAP1_RS33010 and SAP1_RS08300 and SAP1_RS09125 and SAP1_RS16485 and SAP1_RS13675 and SAP1_RS34590 and SAP1_RS25125 and SAP1_RS09210 and SAP1_RS14445 and SAP1_RS38140 and SAP1_RS17815 and SAP1_RS30550 and SAP1_RS20530 and SAP1_RS11250 and SAP1_RS15560

98. maltopentaose transport via ABC system
   H2O [cytoplasm] + Maltopentaose [extracellular] + ATP [cytoplasm] => ADP [cytoplasm] + H+ [cytoplasm] + Maltopentaose [cytoplasm] + Phosphate [cytoplasm]
   Genes: SAP1_RS35110 and SAP1_RS30885 and SAP1_RS11825 and SAP1_RS32845 and SAP1_RS15735 and SAP1_RS25775 and SAP1_RS09535 and SAP1_RS30880 and SAP1_RS11300 and SAP1_RS32840 and SAP1_RS09540 and SAP1_RS30875 and SAP1_RS32530 and SAP1_RS26400 and SAP1_RS26625 and SAP1_RS27045 and SAP1_RS12740 and SAP1_RS16400 and SAP1_RS11505 and SAP1_RS18175 and SAP1_RS07480 and SAP1_RS07485 and SAP1_RS38120 and SAP1_RS16355 and SAP1_RS17250 and SAP1_RS13535 and SAP1_RS33010 and SAP1_RS08300 and SAP1_RS09125 and SAP1_RS16485 and SAP1_RS13675 and SAP1_RS34590 and SAP1_RS25125 and SAP1_RS09210 and SAP1_RS14445 and SAP1_RS38140 and SAP1_RS17815 and SAP1_RS30550 and SAP1_RS20530 and SAP1_RS11250 and SAP1_RS15560

99. Maltotriose transport via ABC system, EC 3.6.3
   H2O [cytoplasm] + Maltotriose [extracellular] + ATP [cytoplasm] => Maltotriose [cytoplasm] + Phosphate [cytoplasm] + H+ [cytoplasm] + ADP [cytoplasm]
   Genes: SAP1_RS35110 and SAP1_RS30885 and SAP1_RS11825 and SAP1_RS32845 and SAP1_RS15735 and SAP1_RS25775 and SAP1_RS09535 and SAP1_RS30880 and SAP1_RS11300 and SAP1_RS32840 and SAP1_RS09540 and SAP1_RS30875 and SAP1_RS32530 and SAP1_RS26400 and SAP1_RS26625 and SAP1_RS27045 and SAP1_RS12740 and SAP1_RS16400 and SAP1_RS11505 and SAP1_RS18175 and SAP1_RS07480 and SAP1_RS07485 and SAP1_RS38120 and SAP1_RS16355 and SAP1_RS17250 and SAP1_RS13535 and SAP1_RS33010 and SAP1_RS08300 and SAP1_RS09125 and SAP1_RS16485 and SAP1_RS13675 and SAP1_RS34590 and SAP1_RS25125 and SAP1_RS09210 and SAP1_RS14445 and SAP1_RS38140 and SAP1_RS17815 and SAP1_RS30550 and SAP1_RS20530 and SAP1_RS11250 and SAP1_RS15560

100. maltotetraose transport via ABC system, EC 3.6.3
   H2O [cytoplasm] + Maltotetraose [extracellular] + ATP [cytoplasm] => Maltotetraose [cytoplasm] + Phosphate [cytoplasm] + H+ [cytoplasm] + ADP [cytoplasm]
   Genes: SAP1_RS35110 and SAP1_RS30885 and SAP1_RS11825 and SAP1_RS32845 and SAP1_RS15735 and SAP1_RS25775 and SAP1_RS09535 and SAP1_RS30880 and SAP1_RS11300 and SAP1_RS32840 and SAP1_RS09540 and SAP1_RS30875 and SAP1_RS32530 and SAP1_RS26400 and SAP1_RS26625 and SAP1_RS27045 and SAP1_RS12740 and SAP1_RS16400 and SAP1_RS11505 and SAP1_RS18175 and SAP1_RS07480 and SAP1_RS07485 and SAP1_RS38120 and SAP1_RS16355 and SAP1_RS17250 and SAP1_RS13535 and SAP1_RS33010 and SAP1_RS08300 and SAP1_RS09125 and SAP1_RS16485 and SAP1_RS13675 and SAP1_RS34590 and SAP1_RS25125 and SAP1_RS09210 and SAP1_RS14445 and SAP1_RS38140 and SAP1_RS17815 and SAP1_RS30550 and SAP1_RS20530 and SAP1_RS11250 and SAP1_RS15560

101. D-mannose transport in via proton symport
   D-Mannose [extracellular] + H+ [extracellular] => D-Mannose [cytoplasm] + H+ [cytoplasm]

102. melibiose transport in via symport
   Melibiose [extracellular] + H+ [extracellular] => H+ [cytoplasm] + Melibiose [cytoplasm]

103. melibiitol transport in via symport
   Melibiitol [extracellular] + H+ [extracellular] => Melibiitol [cytoplasm] + H+ [cytoplasm]

104. Methanol reversible transport via diffusion
   Methanol [extracellular] <=> Methanol [cytoplasm]
   Genes: none (spontaneous)

105. L-methionine transport via ABC system
   H2O [cytoplasm] + L-Methionine [extracellular] + ATP [cytoplasm] => L-Methionine [cytoplasm] + Phosphate [cytoplasm] + H+ [cytoplasm] + ADP [cytoplasm]
   Genes: SAP1_RS34970 and SAP1_RS34965 and SAP1_RS34960 and SAP1_RS26400 and SAP1_RS12990 and SAP1_RS26625 and SAP1_RS27045 and SAP1_RS16400 and SAP1_RS29090 and SAP1_RS16075 and SAP1_RS11505 and SAP1_RS27875 and SAP1_RS18175 and SAP1_RS30505 and SAP1_RS34570 and SAP1_RS33750 and SAP1_RS16780 and SAP1_RS38120 and SAP1_RS29020 and SAP1_RS16355 and SAP1_RS34955 and SAP1_RS17250 and SAP1_RS13535 and SAP1_RS33010 and SAP1_RS01125 and SAP1_RS36490 and SAP1_RS37140 and SAP1_RS15860 and SAP1_RS16360 and SAP1_RS18825 and SAP1_RS18410 and SAP1_RS30695 and SAP1_RS16485 and SAP1_RS13675 and SAP1_RS34590 and SAP1_RS16490 and SAP1_RS25125 and SAP1_RS09210 and SAP1_RS14445 and SAP1_RS28025 and SAP1_RS38140 and SAP1_RS32520 and SAP1_RS10380 and SAP1_RS18285 and SAP1_RS17815 and SAP1_RS30550 and SAP1_RS15560 and SAP1_RS32405

106. mannitol transport via ABC system
   H2O [cytoplasm] + ATP [cytoplasm] + D-Mannitol [extracellular] => ADP [cytoplasm] + Phosphate [cytoplasm] + H+ [cytoplasm] + D-Mannitol [cytoplasm]
   Genes: SAP1_RS32785 and SAP1_RS32780 and SAP1_RS25770 and SAP1_RS32775 and SAP1_RS15735 and SAP1_RS26400 and SAP1_RS26625 and SAP1_RS27045 and SAP1_RS12740 and SAP1_RS16400 and SAP1_RS11505 and SAP1_RS18175 and SAP1_RS07480 and SAP1_RS07485 and SAP1_RS38120 and SAP1_RS16355 and SAP1_RS17250 and SAP1_RS13535 and SAP1_RS33010 and SAP1_RS08300 and SAP1_RS09125 and SAP1_RS16485 and SAP1_RS13675 and SAP1_RS34590 and SAP1_RS25125 and SAP1_RS09210 and SAP1_RS14445 and SAP1_RS38140 and SAP1_RS17815 and SAP1_RS30550 and SAP1_RS20530 and SAP1_RS11250 and SAP1_RS15560

107. manganese (Mn+2) transport in via proton symport
   H+ [extracellular] + Mn2+ [extracellular] => H+ [cytoplasm] + Mn2+ [cytoplasm]
   Genes: SCO4993

108. nitrious oxide transport via diffusion
   Nitrous oxide [extracellular] <=> Nitrous oxide [cytoplasm]
   Genes: none (spontaneous)

109. NMN permease
   NMN [extracellular] => NMN [cytoplasm]
   Genes: SAP1_RS35565

110. ornithine transport via ABC system, EC 3.6.3.21
   H2O [cytoplasm] + Ornithine [extracellular] + ATP [cytoplasm] => Ornithine [cytoplasm] + ADP [cytoplasm] + H+ [cytoplasm] + Phosphate [cytoplasm]
   Genes: SAP1_RS27060 and SAP1_RS27055 and SAP1_RS27050 and SAP1_RS26400 and SAP1_RS12990 and SAP1_RS26625 and SAP1_RS27045 and SAP1_RS12740 and SAP1_RS16400 and SAP1_RS29090 and SAP1_RS16075 and SAP1_RS11505 and SAP1_RS27875 and SAP1_RS18175 and SAP1_RS30505 and SAP1_RS33750 and SAP1_RS16780 and SAP1_RS38120 and SAP1_RS29020 and SAP1_RS16355 and SAP1_RS34955 and SAP1_RS17250 and SAP1_RS13535 and SAP1_RS33010 and SAP1_RS36490 and SAP1_RS37140 and SAP1_RS14450 and SAP1_RS15860 and SAP1_RS16360 and SAP1_RS18825 and SAP1_RS16485 and SAP1_RS13675 and SAP1_RS16395 and SAP1_RS34590 and SAP1_RS16490 and SAP1_RS25125 and SAP1_RS09210 and SAP1_RS14445 and SAP1_RS28025 and SAP1_RS38140 and SAP1_RS10380 and SAP1_RS18285 and SAP1_RS17815 and SAP1_RS30550 and SAP1_RS15560 and SAP1_RS32405

111. Orotate transport via proton symport (2 H)
   2 H+ [extracellular] + Orotate [extracellular] => Orotate [cytoplasm] + 2 H+ [cytoplasm]
   Genes: SAP1_RS14695

112. phenylacetaldehyde reversible transport via proton symport
   Phenylacetaldehyde [extracellular] + H+ [extracellular] <=> Phenylacetaldehyde [cytoplasm] + H+ [cytoplasm]

113. L-phenylalanine reversible transport via proton symport
   L-Phenylalanine [extracellular] + H+ [extracellular] <=> H+ [cytoplasm] + L-Phenylalanine [cytoplasm]
   Genes: SAP1_RS28065 or SAP1_RS08905 or SAP1_RS26700 or SAP1_RS28010 or SAP1_RS07080

114. Pantothenate sodium symporter
   Sodium [extracellular] + (R)-Pantothenate [extracellular] => (R)-Pantothenate [cytoplasm] + Sodium [cytoplasm]
   Genes: SAP1_RS15760

115. Na+/Propionate symporter
   Propionate (n-C3:0) [extracellular] + Sodium [extracellular] => Propionate (n-C3:0) [cytoplasm] + Sodium [cytoplasm]
   Genes: SAP1_RS15760

116. L-proline transport via ABC system
   H2O [cytoplasm] + L-Proline [extracellular] + ATP [cytoplasm] => L-Proline [cytoplasm] + H+ [cytoplasm] + ADP [cytoplasm] + Phosphate [cytoplasm]
   Genes: (SAP1_RS26400 and SAP1_RS12990 and SAP1_RS26625 and SAP1_RS27045 and SAP1_RS12740 and SAP1_RS16400 and SAP1_RS16075 and SAP1_RS11505 and SAP1_RS27875 and SAP1_RS18175 and SAP1_RS30505 and SAP1_RS33750 and SAP1_RS07480 and SAP1_RS16780 and SAP1_RS38120 and SAP1_RS16355 and SAP1_RS34955 and SAP1_RS17250 and SAP1_RS13535 and SAP1_RS07200 and SAP1_RS33010 and SAP1_RS37140 and SAP1_RS15860 and SAP1_RS16360 and SAP1_RS18825 and SAP1_RS09125 and SAP1_RS16485 and SAP1_RS13675 and SAP1_RS16395 and SAP1_RS34590 and SAP1_RS16490 and SAP1_RS25125 and SAP1_RS09210 and SAP1_RS14445 and SAP1_RS38140 and SAP1_RS32520 and SAP1_RS10380 and SAP1_RS18285 and SAP1_RS17815 and SAP1_RS20530 and SAP1_RS11250 and SAP1_RS15560 and SAP1_RS32405 and SAP1_RS34595 and SAP1_RS17810 and SAP1_RS17805) or (SAP1_RS34595 and SAP1_RS17810 and SAP1_RS26400 and SAP1_RS12990 and SAP1_RS26625 and SAP1_RS27045 and SAP1_RS12740 and SAP1_RS16400 and SAP1_RS16075 and SAP1_RS11505 and SAP1_RS27875 and SAP1_RS18175 and SAP1_RS30505 and SAP1_RS33750 and SAP1_RS07480 and SAP1_RS16780 and SAP1_RS29020 and SAP1_RS16355 and SAP1_RS34955 and SAP1_RS17250 and SAP1_RS13535 and SAP1_RS07200 and SAP1_RS33010 and SAP1_RS37140 and SAP1_RS15860 and SAP1_RS16360 and SAP1_RS18825 and SAP1_RS09125 and SAP1_RS16485 and SAP1_RS13675 and SAP1_RS16395 and SAP1_RS34590 and SAP1_RS16490 and SAP1_RS25125 and SAP1_RS09210 and SAP1_RS14445 and SAP1_RS28025 and SAP1_RS38140 and SAP1_RS10380 and SAP1_RS17815 and SAP1_RS30550 and SAP1_RS20530 and SAP1_RS11250 and SAP1_RS15560)

117. L-proline reversible transport via proton symport
   H+ [extracellular] + L-Proline [extracellular] <=> H+ [cytoplasm] + L-Proline [cytoplasm]
   Genes: SAP1_RS07585 or SAP1_RS30185 or SAP1_RS09060 or SAP1_RS09420 or SAP1_RS26775 or SAP1_RS14175 or SAP1_RS32390 or SAP1_RS07585 or SAP1_RS30185 or SAP1_RS09060 or SAP1_RS09420 or SAP1_RS26775 or SAP1_RS14175 or SAP1_RS32390

118. Na+/Proline-L symporter
   L-Proline [extracellular] + Sodium [extracellular] => L-Proline [cytoplasm] + Sodium [cytoplasm]
   Genes: SAP1_RS15760

119. putrescine transport via ABC system, EC 3.6.3.31
   H2O [cytoplasm] + Putrescine [extracellular] + ATP [cytoplasm] => Putrescine [cytoplasm] + Phosphate [cytoplasm] + H+ [cytoplasm] + ADP [cytoplasm]
   Genes: SAP1_RS13540 and SAP1_RS13630 and SAP1_RS13540 and SAP1_RS13630 and SAP1_RS26400 and SAP1_RS12990 and SAP1_RS26625 and SAP1_RS27045 and SAP1_RS12740 and SAP1_RS16400 and SAP1_RS16075 and SAP1_RS11505 and SAP1_RS18175 and SAP1_RS34570 and SAP1_RS07480 and SAP1_RS07485 and SAP1_RS38120 and SAP1_RS16355 and SAP1_RS34955 and SAP1_RS17250 and SAP1_RS13535 and SAP1_RS33010 and SAP1_RS36490 and SAP1_RS37140 and SAP1_RS08300 and SAP1_RS15860 and SAP1_RS18825 and SAP1_RS09125 and SAP1_RS16485 and SAP1_RS13675 and SAP1_RS34590 and SAP1_RS25125 and SAP1_RS09210 and SAP1_RS14445 and SAP1_RS28025 and SAP1_RS38140 and SAP1_RS10380 and SAP1_RS18285 and SAP1_RS17815 and SAP1_RS30550 and SAP1_RS20530 and SAP1_RS11250 and SAP1_RS15560 and SAP1_RS32405 and SAP1_RS13530 and SAP1_RS13525

120. putrescine transport in via proton symport
   H+ [extracellular] + Putrescine [extracellular] => Putrescine [cytoplasm] + H+ [cytoplasm]
   Genes: SAP1_RS07270

121. raffinose transport in via symport
   Raffinose [extracellular] + H+ [extracellular] => H+ [cytoplasm] + Raffinose [cytoplasm]

122. D-ribose transport via ABC system, EC 3.6.3.17
   H2O [cytoplasm] + D-Ribose [extracellular] + ATP [cytoplasm] => D-Ribose [cytoplasm] + H+ [cytoplasm] + Phosphate [cytoplasm] + ADP [cytoplasm]
   Genes: (SAP1_RS12990 and SAP1_RS34290 and SAP1_RS36835 and SAP1_RS05375 and SAP1_RS09675 and SAP1_RS27520 and SAP1_RS11810 and SAP1_RS29825 and SAP1_RS38175 and SAP1_RS37490 and SAP1_RS17485 and SAP1_RS10470 and SAP1_RS29500 and SAP1_RS38180 and SAP1_RS38185 and SAP1_RS05365 and SAP1_RS37495 and SAP1_RS05370 and SAP1_RS09670 and SAP1_RS27515 and SAP1_RS05380 and SAP1_RS29505 and SAP1_RS27505) or (SAP1_RS11515 and SAP1_RS36825 and SAP1_RS10480 and SAP1_RS36830 and SAP1_RS10475 and SAP1_RS34290 and SAP1_RS36835 and SAP1_RS05375 and SAP1_RS09675 and SAP1_RS27520 and SAP1_RS11810 and SAP1_RS29825 and SAP1_RS38175 and SAP1_RS37490 and SAP1_RS17485 and SAP1_RS10470 and SAP1_RS29500)

123. L-rhamnose transport via ABC system
   H2O [cytoplasm] + L-Rhamnose [extracellular] + ATP [cytoplasm] => Phosphate [cytoplasm] + H+ [cytoplasm] + L-Rhamnose [cytoplasm] + ADP [cytoplasm]
   Genes: SAP1_RS38190 and SAP1_RS38180 and SAP1_RS38185 and SAP1_RS27515 and SAP1_RS38180 and SAP1_RS34290 and SAP1_RS16075 and SAP1_RS36835 and SAP1_RS05375 and SAP1_RS09675 and SAP1_RS27520 and SAP1_RS11810 and SAP1_RS29825 and SAP1_RS38175 and SAP1_RS15860 and SAP1_RS37490 and SAP1_RS17485 and SAP1_RS10470 and SAP1_RS29500

124. salicin transport via PEP:Pyr PTS
   Phosphoenolpyruvate [cytoplasm] + Salicin [extracellular] => Pyruvate [cytoplasm] + Salicin 6-phosphate [cytoplasm]

125. D-sorbitol transport via ABC system
   H2O [cytoplasm] + D-Sorbitol [extracellular] + ATP [cytoplasm] => ADP [cytoplasm] + H+ [cytoplasm] + D-Sorbitol [cytoplasm] + Phosphate [cytoplasm]
   Genes: SAP1_RS32785 and SAP1_RS32780 and SAP1_RS25770 and SAP1_RS32775 and SAP1_RS15735 and SAP1_RS26400 and SAP1_RS26625 and SAP1_RS27045 and SAP1_RS12740 and SAP1_RS16400 and SAP1_RS11505 and SAP1_RS18175 and SAP1_RS07480 and SAP1_RS07485 and SAP1_RS38120 and SAP1_RS16355 and SAP1_RS17250 and SAP1_RS13535 and SAP1_RS33010 and SAP1_RS08300 and SAP1_RS09125 and SAP1_RS16485 and SAP1_RS13675 and SAP1_RS34590 and SAP1_RS25125 and SAP1_RS09210 and SAP1_RS14445 and SAP1_RS38140 and SAP1_RS17815 and SAP1_RS30550 and SAP1_RS20530 and SAP1_RS11250 and SAP1_RS15560

126. L-serine reversible transport via proton symport
   L-Serine [extracellular] + H+ [extracellular] <=> H+ [cytoplasm] + L-Serine [cytoplasm]

127. shikimate transport in via proton symport
   H+ [extracellular] + Shikimate [extracellular] => H+ [cytoplasm] + Shikimate [cytoplasm]
   Genes: SAP1_RS07585 or SAP1_RS30185 or SAP1_RS09060 or SAP1_RS09420 or SAP1_RS26775 or SAP1_RS14175 or SAP1_RS32390

128. D-tartrate transport via proton symport (3 H)
   D-tartrate [extracellular] + 3 H+ [extracellular] => D-tartrate [cytoplasm] + 3 H+ [cytoplasm]

129. taurine transport via ABC system, EC 3.6.3.36
   Taurine [extracellular] + H2O [cytoplasm] + ATP [cytoplasm] => ADP [cytoplasm] + Phosphate [cytoplasm] + H+ [cytoplasm] + Taurine [cytoplasm]
   Genes: SAP1_RS25130 and SAP1_RS26625 and SAP1_RS12740 and SAP1_RS11505 and SAP1_RS18175 and SAP1_RS38120 and SAP1_RS34955 and SAP1_RS17250 and SAP1_RS13535 and SAP1_RS07200 and SAP1_RS01125 and SAP1_RS08300 and SAP1_RS18825 and SAP1_RS09125 and SAP1_RS13675 and SAP1_RS34590 and SAP1_RS25125 and SAP1_RS09210 and SAP1_RS28025 and SAP1_RS38140 and SAP1_RS17815 and SAP1_RS30550 and SAP1_RS20530 and SAP1_RS11250 and SCO7546

130. thiamine transport via ABC system
   Thiamin [extracellular] + H2O [cytoplasm] + ATP [cytoplasm] => Thiamin [cytoplasm] + ADP [cytoplasm] + H+ [cytoplasm] + Phosphate [cytoplasm]
   Genes: SAP1_RS13685 and SAP1_RS13680 and SAP1_RS26400 and SAP1_RS12990 and SAP1_RS26625 and SAP1_RS27045 and SAP1_RS12740 and SAP1_RS29145 and SAP1_RS16075 and SAP1_RS11505 and SAP1_RS18175 and SAP1_RS33750 and SAP1_RS07480 and SAP1_RS07485 and SAP1_RS16780 and SAP1_RS34955 and SAP1_RS13535 and SAP1_RS33010 and SAP1_RS36490 and SAP1_RS37140 and SAP1_RS08300 and SAP1_RS09125 and SAP1_RS13675 and SAP1_RS34590 and SAP1_RS25125 and SAP1_RS09210 and SAP1_RS28025 and SAP1_RS38140 and SAP1_RS32520 and SAP1_RS10380 and SAP1_RS17815 and SAP1_RS20530 and SAP1_RS11250 and SAP1_RS15560 and SAP1_RS32405

131. thymidine transport in via proton symport, reversible
   H+ [extracellular] + Thymidine [extracellular] <=> Thymidine [cytoplasm] + H+ [cytoplasm]

132. thymine transport out via proton antiport, reversible
   Thymine [cytoplasm] + H+ [extracellular] <=> Thymine [extracellular] + H+ [cytoplasm]

133. trehalose transport via ABC system
   H2O [cytoplasm] + Trehalose [extracellular] + ATP [cytoplasm] => Trehalose [cytoplasm] + ADP [cytoplasm] + H+ [cytoplasm] + Phosphate [cytoplasm]
   Genes: (SAP1_RS32865 and SAP1_RS37420 and SAP1_RS30885 and SAP1_RS11825 and SAP1_RS32845 and SAP1_RS15735 and SAP1_RS11295 and SAP1_RS26545 and SAP1_RS09535 and SAP1_RS30880 and SAP1_RS11300 and SAP1_RS37415 and SAP1_RS32840 and SAP1_RS25770) or (SAP1_RS09545 and SAP1_RS30880 and SAP1_RS09540 and SAP1_RS30885 and SAP1_RS11825 and SAP1_RS32845 and SAP1_RS15735 and SAP1_RS11295 and SAP1_RS26355 and SAP1_RS26545 and SAP1_RS27840 and SAP1_RS09535)

134. L-tryptophan reversible transport via proton symport
   L-Tryptophan [extracellular] + H+ [extracellular] <=> L-Tryptophan [cytoplasm] + H+ [cytoplasm]
   Genes: SAP1_RS28065 or SAP1_RS08905 or SAP1_RS26700 or SAP1_RS28010 or SAP1_RS07080

135. L-tyrosine reversible transport via proton symport
   H+ [extracellular] + L-Tyrosine [extracellular] <=> H+ [cytoplasm] + L-Tyrosine [cytoplasm]
   Genes: SAP1_RS28065 or SAP1_RS08905 or SAP1_RS26700 or SAP1_RS28010 or SAP1_RS07080

136. uracil transport in via proton symport, reversible
   H+ [extracellular] + Uracil [extracellular] <=> Uracil [cytoplasm] + H+ [cytoplasm]
   Genes: SAP1_RS08035 or SAP1_RS35535

137. Urea transport via facilitate diffusion
   Urea [extracellular] <=> Urea [cytoplasm]
   Genes: SAP1_RS35865 or SAP1_RS34335

138. uridine transport in via proton symport, reversible
   Uridine [extracellular] + H+ [extracellular] <=> Uridine [cytoplasm] + H+ [cytoplasm]

139. L-valine transport via ABC system
   H2O [cytoplasm] + L-Valine [extracellular] + ATP [cytoplasm] => L-Valine [cytoplasm] + Phosphate [cytoplasm] + H+ [cytoplasm] + ADP [cytoplasm]
   Genes: (SAP1_RS31845 and SAP1_RS31840 and SAP1_RS31835 and SAP1_RS34290 and SAP1_RS31830 and SAP1_RS32110 and SAP1_RS06485 and SAP1_RS13675 and SAP1_RS17485 and SAP1_RS29500 and SAP1_RS31825 and SAP1_RS32105 and SAP1_RS06490) or (SAP1_RS32125 and SAP1_RS32120 and SAP1_RS32115 and SAP1_RS12990 and SAP1_RS34290 and SAP1_RS31830 and SAP1_RS32110 and SAP1_RS05375 and SAP1_RS32105 and SAP1_RS33010 and SAP1_RS06485 and SAP1_RS15560 and SAP1_RS29500 and SAP1_RS32110 and SAP1_RS31825 and SAP1_RS32105 and SAP1_RS06490) or (SAP1_RS27045 and SAP1_RS31830 and SAP1_RS32110 and SAP1_RS32105 and SAP1_RS33010 and SAP1_RS11810 and SAP1_RS06485 and SAP1_RS10380 and SAP1_RS31825 and SAP1_RS32105 and SAP1_RS06490 and SAP1_RS33660 and SCO7183 and SCO7184 and SCO7185)

140. Vanillate/proton symport transport
   H+ [extracellular] + Vanillate [extracellular] <=> H+ [cytoplasm] + Vanillate [cytoplasm]

141. xanthine transport in via proton symport
   Xanthine [extracellular] + H+ [extracellular] => Xanthine [cytoplasm] + H+ [cytoplasm]
   Genes: SAP1_RS08035 or SAP1_RS10645

142. Xanthosine transport via proton symport
   Xanthosine [extracellular] + H+ [extracellular] <=> Xanthosine [cytoplasm] + H+ [cytoplasm]

143. D-xylose transport via ABC system
   H2O [cytoplasm] + D-Xylose [extracellular] + ATP [cytoplasm] => D-Xylose [cytoplasm] + ADP [cytoplasm] + H+ [cytoplasm] + Phosphate [cytoplasm]
   Genes: SAP1_RS29830 and SAP1_RS11815 and SAP1_RS23260 and SAP1_RS12990 and SAP1_RS34290 and SAP1_RS32110 and SAP1_RS36835 and SAP1_RS05375 and SAP1_RS09675 and SAP1_RS27520 and SAP1_RS11810 and SAP1_RS29825 and SAP1_RS38175 and SAP1_RS13675 and SAP1_RS10380 and SAP1_RS37490 and SAP1_RS17485 and SAP1_RS10470 and SAP1_RS29500 and SAP1_RS29820 and SAP1_RS11805

144. xylitol transport via ABC system
   H2O [cytoplasm] + Xylitol [extracellular] + ATP [cytoplasm] => H+ [cytoplasm] + ADP [cytoplasm] + Xylitol [cytoplasm] + Phosphate [cytoplasm]
   Genes: SAP1_RS32785 and SAP1_RS32780 and SAP1_RS25770 and SAP1_RS32775 and SAP1_RS15735 and SAP1_RS26400 and SAP1_RS26625 and SAP1_RS27045 and SAP1_RS12740 and SAP1_RS16400 and SAP1_RS11505 and SAP1_RS18175 and SAP1_RS07480 and SAP1_RS07485 and SAP1_RS38120 and SAP1_RS16355 and SAP1_RS17250 and SAP1_RS13535 and SAP1_RS33010 and SAP1_RS08300 and SAP1_RS09125 and SAP1_RS16485 and SAP1_RS13675 and SAP1_RS34590 and SAP1_RS25125 and SAP1_RS09210 and SAP1_RS14445 and SAP1_RS38140 and SAP1_RS17815 and SAP1_RS30550 and SAP1_RS20530 and SAP1_RS11250 and SAP1_RS15560

145. L-arginine transport via ABC system, EC 3.6.3.21
   H2O [cytoplasm] + L-Arginine [extracellular] + ATP [cytoplasm] => ADP [cytoplasm] + Phosphate [cytoplasm] + H+ [cytoplasm] + L-Arginine [cytoplasm]
   Genes: SAP1_RS27060 and SAP1_RS27055 and SAP1_RS27050 and SAP1_RS26400 and SAP1_RS12990 and SAP1_RS26625 and SAP1_RS27045 and SAP1_RS12740 and SAP1_RS16400 and SAP1_RS29090 and SAP1_RS16075 and SAP1_RS11505 and SAP1_RS27875 and SAP1_RS18175 and SAP1_RS30505 and SAP1_RS33750 and SAP1_RS16780 and SAP1_RS38120 and SAP1_RS29020 and SAP1_RS16355 and SAP1_RS34955 and SAP1_RS17250 and SAP1_RS13535 and SAP1_RS33010 and SAP1_RS36490 and SAP1_RS37140 and SAP1_RS14450 and SAP1_RS15860 and SAP1_RS16360 and SAP1_RS18825 and SAP1_RS16485 and SAP1_RS13675 and SAP1_RS16395 and SAP1_RS34590 and SAP1_RS16490 and SAP1_RS25125 and SAP1_RS09210 and SAP1_RS14445 and SAP1_RS28025 and SAP1_RS38140 and SAP1_RS10380 and SAP1_RS18285 and SAP1_RS17815 and SAP1_RS30550 and SAP1_RS15560 and SAP1_RS32405

146. Arginine/agmatine antiport
   Agmatine [cytoplasm] + L-Arginine [extracellular] <=> Agmatine [extracellular] + L-Arginine [cytoplasm]
   Genes: SAP1_RS04455

147. L-arginine transport out via proton antiport
   H+ [extracellular] + L-Arginine [cytoplasm] => H+ [cytoplasm] + L-Arginine [extracellular]
   Genes: SAP1_RS06120

148. citrate transport out via proton antiport
   Citrate [cytoplasm] + H+ [extracellular] => Citrate [extracellular] + H+ [cytoplasm]

149. Citrate transport via succinate antiport
   Citrate [extracellular] + Succinate [cytoplasm] => Citrate [cytoplasm] + Succinate [extracellular]
   Genes: SCO2144

150. succinate transport via proton symport (2 H)
   Succinate [extracellular] + 2 H+ [extracellular] => 2 H+ [cytoplasm] + Succinate [cytoplasm]
   Genes: SAP1_RS14695

151. L-cysteine uptake via ABC system, EC 3.6.3.21
   H2O [cytoplasm] + L-Cysteine [extracellular] + ATP [cytoplasm] => L-Cysteine [cytoplasm] + Phosphate [cytoplasm] + H+ [cytoplasm] + ADP [cytoplasm]
   Genes: SAP1_RS37890 or SAP1_RS29380 or SAP1_RS29385 or SAP1_RS37185 or SAP1_RS20080 or SAP1_RS20980 or SAP1_RS08325 or SAP1_RS38580 or SAP1_RS12390 or SAP1_RS12395 or SAP1_RS14575 or SAP1_RS14570 or SAP1_RS22095 or SAP1_RS29425 or SAP1_RS14585 or SAP1_RS27415

152. L-cysteine export via ABC system
   H2O [cytoplasm] + L-Cysteine [cytoplasm] + ATP [cytoplasm] => L-Cysteine [extracellular] + ADP [cytoplasm] + H+ [cytoplasm] + Phosphate [cytoplasm]
   Genes: SAP1_RS37890 or SAP1_RS29380 or SAP1_RS29385 or SAP1_RS37185 or SAP1_RS20080 or SAP1_RS20980 or SAP1_RS08325 or SAP1_RS38580 or SAP1_RS12390 or SAP1_RS12395 or SAP1_RS14575 or SAP1_RS14570 or SAP1_RS22095 or SAP1_RS29425 or SAP1_RS14585 or SAP1_RS27415

153. L-cysteine export via facilitated transport
   L-Cysteine [cytoplasm] => L-Cysteine [extracellular]
   Genes: SAP1_RS27445

154. L-lysine transport via ABC system, EC 3.6.3.21
   H2O [cytoplasm] + ATP [cytoplasm] + L-Lysine [extracellular] => L-Lysine [cytoplasm] + ADP [cytoplasm] + Phosphate [cytoplasm] + H+ [cytoplasm]
   Genes: SAP1_RS27060 and SAP1_RS27055 and SAP1_RS27050 and SAP1_RS26400 and SAP1_RS12990 and SAP1_RS26625 and SAP1_RS27045 and SAP1_RS12740 and SAP1_RS16400 and SAP1_RS29090 and SAP1_RS16075 and SAP1_RS11505 and SAP1_RS27875 and SAP1_RS18175 and SAP1_RS30505 and SAP1_RS33750 and SAP1_RS16780 and SAP1_RS38120 and SAP1_RS29020 and SAP1_RS16355 and SAP1_RS34955 and SAP1_RS17250 and SAP1_RS13535 and SAP1_RS33010 and SAP1_RS36490 and SAP1_RS37140 and SAP1_RS14450 and SAP1_RS15860 and SAP1_RS16360 and SAP1_RS18825 and SAP1_RS16485 and SAP1_RS13675 and SAP1_RS16395 and SAP1_RS34590 and SAP1_RS16490 and SAP1_RS25125 and SAP1_RS09210 and SAP1_RS14445 and SAP1_RS28025 and SAP1_RS38140 and SAP1_RS10380 and SAP1_RS18285 and SAP1_RS17815 and SAP1_RS30550 and SAP1_RS15560 and SAP1_RS32405

155. L-lysine transport out via proton antiport
   L-Lysine [cytoplasm] + H+ [extracellular] => H+ [cytoplasm] + L-Lysine [extracellular]
   Genes: SAP1_RS06120

156. L-lysine transport in via proton symport
   L-Lysine [extracellular] + H+ [extracellular] => L-Lysine [cytoplasm] + H+ [cytoplasm]
   Genes: SAP1_RS28065 or SAP1_RS08905 or SAP1_RS26700 or SAP1_RS28010 or SAP1_RS07080

157. Malate transport via proton symport (2 H)
   L-Malate [extracellular] + 2 H+ [extracellular] => 2 H+ [cytoplasm] + L-Malate [cytoplasm]
   Genes: SAP1_RS14695

158. L-malate transport out via proton antiport
   H+ [extracellular] + L-Malate [cytoplasm] => L-Malate [extracellular] + H+ [cytoplasm]

159. spermidine transport via ABC system, EC 3.6.3.31
   H2O [cytoplasm] + Spermidine [extracellular] + ATP [cytoplasm] => Spermidine [cytoplasm] + ADP [cytoplasm] + H+ [cytoplasm] + Phosphate [cytoplasm]
   Genes: SAP1_RS13540 and SAP1_RS13630 and SAP1_RS13540 and SAP1_RS13630 and SAP1_RS26400 and SAP1_RS12990 and SAP1_RS26625 and SAP1_RS27045 and SAP1_RS12740 and SAP1_RS16400 and SAP1_RS16075 and SAP1_RS11505 and SAP1_RS18175 and SAP1_RS34570 and SAP1_RS07480 and SAP1_RS07485 and SAP1_RS38120 and SAP1_RS16355 and SAP1_RS34955 and SAP1_RS17250 and SAP1_RS13535 and SAP1_RS33010 and SAP1_RS36490 and SAP1_RS37140 and SAP1_RS08300 and SAP1_RS15860 and SAP1_RS18825 and SAP1_RS09125 and SAP1_RS16485 and SAP1_RS13675 and SAP1_RS34590 and SAP1_RS25125 and SAP1_RS09210 and SAP1_RS14445 and SAP1_RS28025 and SAP1_RS38140 and SAP1_RS10380 and SAP1_RS18285 and SAP1_RS17815 and SAP1_RS30550 and SAP1_RS20530 and SAP1_RS11250 and SAP1_RS15560 and SAP1_RS32405 and SAP1_RS13530 and SAP1_RS13525

160. spermidine transport out via proton antiport
   H+ [extracellular] + Spermidine [cytoplasm] => Spermidine [extracellular] + H+ [cytoplasm]
   Genes: SAP1_RS32670

161. L-threonine transport via ABC system
   H2O [cytoplasm] + L-Threonine [extracellular] + ATP [cytoplasm] => ADP [cytoplasm] + H+ [cytoplasm] + L-Threonine [cytoplasm] + Phosphate [cytoplasm]
   Genes: (SAP1_RS31845 and SAP1_RS31840 and SAP1_RS31835 and SAP1_RS34290 and SAP1_RS31830 and SAP1_RS32110 and SAP1_RS06485 and SAP1_RS13675 and SAP1_RS17485 and SAP1_RS29500 and SAP1_RS31825 and SAP1_RS32105 and SAP1_RS06490) or (SAP1_RS32125 and SAP1_RS32120 and SAP1_RS32115 and SAP1_RS12990 and SAP1_RS34290 and SAP1_RS31830 and SAP1_RS32110 and SAP1_RS05375 and SAP1_RS32105 and SAP1_RS33010 and SAP1_RS06485 and SAP1_RS15560 and SAP1_RS29500 and SAP1_RS32110 and SAP1_RS31825 and SAP1_RS32105 and SAP1_RS06490) or (SAP1_RS27045 and SAP1_RS31830 and SAP1_RS32110 and SAP1_RS32105 and SAP1_RS33010 and SAP1_RS11810 and SAP1_RS06485 and SAP1_RS10380 and SAP1_RS31825 and SAP1_RS32105 and SAP1_RS06490 and SAP1_RS33660 and SCO7183 and SCO7184 and SCO7185)

162. L-threonine efflux transport via proton antiport
   H+ [extracellular] + L-Threonine [cytoplasm] => L-Threonine [extracellular] + H+ [cytoplasm]
   Genes: SAP1_RS20075